378_genome (pavan-kumar-s/community_modelling): S-methyl-5-thio-alpha-D-ribose 1-phosphate degradation III
Organism: an organism or community that the file does not name
6 reactions and 4 genes.

1. O-acetyl-L-homoserine:methanethiol 3-amino-3-carboxypropyltransferase (rxn00453_c0), EC 2.5.1.49
   MTTL + O-Acetyl-L-homoserine -> H+ + L-Methionine + Acetate  (cytosol)
   Genes: NODE_2_184841_186058 or NODE_3_247853_249094
   KEGG R00651; MetaNetX MNXR95634

2. O-acetyl-L-homoserine:hydrogen sulfide S-(3-amino-3-carboxypropyl)transferase (rxn00952_c0), EC 2.5.1.49
   O-Acetyl-L-homoserine + H2S -> Homocysteine + Acetate  (cytosol)
   Genes: NODE_2_184841_186058 or NODE_3_247853_249094
   KEGG R01287; MetaNetX MNXR95631

3. 5-Methylthio-5-deoxy-D-ribose-1-phosphate ketol-isomerase (rxn03057_c0), EC 5.3.1.23
   methylthioribose-1-phosphate <-> methylthioribulose-1-phosphate  (cytosol)
   Genes: NODE_1_2334913_2333960
   KEGG R04420; MetaNetX MNXR101759

4. O3-acetyl-L-serine:thiosulfate 2-amino-2-carboxyethyltransferase (reducing, L-cysteine-forming) (rxn05733_c0), EC 2.5.1.49
   O-Acetyl-L-serine + H2S2O3 + trdrd -> H+ + Acetate + L-Cysteine + Sulfite + trdox  (cytosol)
   Genes: NODE_1_721202_720285 or NODE_2_184841_186058 or NODE_3_247853_249094
   KEGG R04859; MetaNetX MNXR95636

5. S-methyl-5-thioribose-1-phosphate isomerase (rxn39251_c0), EC 5.3.1.23
   5-Deoxyribose-1-phosphate <-> 5-deoxy-D-ribulose-1-phosphate-c0  (cytosol)
   Genes: NODE_1_2334913_2333960

6. 5-deoxyribulose-1-phosphate aldolase (rxn39252_c0), EC 4.1.2.62
   5-deoxy-D-ribulose-1-phosphate-c0 <-> Acetaldehyde + Glycerone-phosphate  (cytosol)